Folate Metabolism in an organism or community that the file does not name
Subsystem of target_model_Cluster05_otherks_nrps_t1pks (kaist-sbml/gem), a genome-scale metabolic model of an organism or community that the file does not name. It holds 8 reactions and 35 genes.

1. Glycolaldehyde dehydrogenase, EC 1.2.1.21
   Nicotinamide adenine dinucleotide + H2O + Glycolaldehyde => Nicotinamide adenine dinucleotide - reduced + Glycolate + 2 H+  (cytoplasm)
   Genes: SAP1_RS17825 or SAP1_RS33980 or SAP1_RS06455 or SAP1_RS13545 or SAP1_RS13635 or SAP1_RS27635 or SAP1_RS35785 or SAP1_RS30250 or SAP1_RS04430 or SAP1_RS24095 or SAP1_RS17380 or SAP1_RS08625 or SAP1_RS19705 or SAP1_RS36740 or SAP1_RS13490 or SAP1_RS34645 or SAP1_RS36865 or SAP1_RS25945 or SAP1_RS36965

2. Aminomethyltransferase, EC 2.1.2.10
   5-Formyltetrahydrofolate + H+ => 5,10-Methenyltetrahydrofolate + H2O  (cytoplasm)
   Genes: SAP1_RS19040

3. methenyltetrahydrofolate cyclohydrolase, EC 1.5.1.15, 3.5.4.9
   5,10-Methenyltetrahydrofolate + H2O <=> 10-Formyltetrahydrofolate + H+  (cytoplasm)
   Genes: SAP1_RS17865 or SAP1_RS03225

4. formyltetrahydrofolate deformylase, EC 3.5.1.10
   H2O + 10-Formyltetrahydrofolate => 5,6,7,8-Tetrahydrofolate + H+ + Formate  (cytoplasm)
   Genes: SAP1_RS19950

5. Glycine Cleavage System, EC 1.4.4.2, 1.8.1.4, 2.1.2.10
   Nicotinamide adenine dinucleotide + Glycine + 5,6,7,8-Tetrahydrofolate => Nicotinamide adenine dinucleotide - reduced + 5,10-Methylenetetrahydrofolate + CO2 + Ammonium  (cytoplasm)
   Genes: (SAP1_RS03860 and SAP1_RS37835 and SAP1_RS35995 and SAP1_RS14490 and SAP1_RS14485) or SAP1_RS17345 or SAP1_RS31110 or SAP1_RS03860 or SAP1_RS11350

6. methylenetetrahydrofolate dehydrogenase (NADP), EC 1.5.1.5
   5,10-Methylenetetrahydrofolate + Nicotinamide adenine dinucleotide phosphate <=> Nicotinamide adenine dinucleotide phosphate - reduced + 5,10-Methenyltetrahydrofolate  (cytoplasm)
   Genes: SAP1_RS17865 or SAP1_RS03225

7. Tetrahydrofolate aminomethyltransferase, EC 2.1.2.10
   H2O + 5,10-Methenyltetrahydrofolate => H+ + 5-Formyltetrahydrofolate  (cytoplasm)
   Genes: SAP1_RS14495 or SAP1_RS17750 or SAP1_RS15155 or SAP1_RS14495 or SAP1_RS17750 or SAP1_RS15155

8. 5,10-methylenetetrahydrofolate reductase (NADH), EC 1.5.1.20
   5,10-Methylenetetrahydrofolate + 2 H+ + Nicotinamide adenine dinucleotide - reduced => 5-Methyltetrahydrofolate + Nicotinamide adenine dinucleotide  (cytoplasm)
   Genes: SAP1_RS31490

Genes: SAP1_RS19040, SAP1_RS19950, SAP1_RS17825, SAP1_RS33980, SAP1_RS06455, SAP1_RS13545, SAP1_RS13635, SAP1_RS27635, SAP1_RS35785, SAP1_RS30250, SAP1_RS04430, SAP1_RS24095, SAP1_RS17380, SAP1_RS08625, SAP1_RS19705, SAP1_RS36740, SAP1_RS13490, SAP1_RS34645, SAP1_RS36865, SAP1_RS25945, SAP1_RS36965, SAP1_RS03860, SAP1_RS37835, SAP1_RS35995, SAP1_RS14490, SAP1_RS14485, SAP1_RS17345, SAP1_RS31110, SAP1_RS11350, SAP1_RS17865, SAP1_RS03225, SAP1_RS31490, SAP1_RS14495, SAP1_RS17750, SAP1_RS15155